Drug metabolism - other enzymes in Parasutterella excrementihominis (metagenomic species pangenome msp_0145)
Subsystem of Gut microbiome atlas model msp_0145, a genome-scale metabolic model of Parasutterella excrementihominis (metagenomic species pangenome msp_0145). It holds 9 reactions.
The model file names no subsystems; reactions are grouped by the subsystem or pathway that their identifiers have in BiGG, VMH, KEGG or MetaCyc, so a group may be only a fragment of its pathway.

- NH3 + Doxifluridine → H2O + H+ + 5'-Deoxy-5-fluorocytidine in the cytosol. 5'-deoxy-5-fluorocytidine aminohydrolase (EC 3.5.4.5), no gene assigned.
- H2O + 5-Fluorodihydrouracil → H+ + 2-Fluoro-3-ureidopropionic acid in the cytosol. 5,6-dihydro-5-fluorouracil amidohydrolase (EC 3.5.2.2), no gene assigned.
- PRPP + 5-FU → PPi + 5-Fluorouridine monophosphate in the cytosol. 5-fluorouridine monophosphate:diphosphate (EC 2.4.2.10), no gene assigned.
- ATP + 5-Fluorouridine ⇌ ADP + 5-Fluorouridine monophosphate in the cytosol. ATP:5-fluorouridine 5'-phosphotransferase (EC 2.7.1.48), no gene assigned.
- PRPP + Mercaptopurine ⇌ PPi + 6-Thioinosine 5'-monophosphate in the cytosol. 6-thioinosine 5'-monophosphate:diphosphate (EC 2.4.2.8), no gene assigned.
- H2O + NAD + 6-Thioinosine 5'-monophosphate ⇌ NADH + H+ + 6-Thioxanthine 5'-monophosphate in the cytosol. 6-thioinosine 5'-monophosphate:NAD+ oxidoreductase (EC 1.1.1.205), no gene assigned.
- PRPP + 6-Methylmercaptopurine → PPi + 6-Methylthioinosine-5'-monophosphate in the cytosol. 6-methylthiopurine 5'-monophosphate ribonucleotide:diphosphate (EC 2.4.2.8), no gene assigned.
- PRPP + Thioguanine ⇌ PPi + 6-Thioguanosine monophosphate in the cytosol. 6-thioguanosine monophosphate:diphosphate (EC 2.4.2.8), no gene assigned.
- PPi + AMP + L-Glutamate + H+ + 6-Thioguanosine monophosphate → H2O + ATP + L-Glutamine + 6-Thioxanthine 5'-monophosphate in the cytosol. 6-thioxanthine 5'-monophosphate:L-glutamine amido-ligase (EC 6.3.5.2), no gene assigned.